One subsystem of Enterobacter-Hormaechei (paromita98/RECONSTRUCTION-OF-GENOME-SCALE-METABOLIC-MODEL), a genome-scale metabolic model of Enterobacter hormaechei: 6 reactions and 4 genes.

1. fumarate reductase, EC 1.3.5.1
   Fumarate + Menaquinol 8 -> Succinate + Menaquinone 8  (cytosol)
   Genes: (NZ_CP035385_1_1320998_1322761 or NZ_CP035385_1_1322780_1323493 or NZ_CP035385_1_413145_411496) and NZ_CP035385_1_410719_410327

2. fumarate reductase complex (i.e. FRD, involved in anaerobic respiration, repressed in aerobic respiration), EC 1.3.5.1
   Succinate + Ubiquinone-8 -> Fumarate + Ubiquinol-8  (cytosol)
   Genes: (NZ_CP035385_1_1320998_1322761 or NZ_CP035385_1_1322780_1323493 or NZ_CP035385_1_413145_411496) and NZ_CP035385_1_410719_410327

3. fumarate reductase, EC 1.3.5.1
   Fumarate + 2-Demethylmenaquinol 8 -> Succinate + 2-Demethylmenaquinone 8  (cytosol)
   Genes: (NZ_CP035385_1_1320998_1322761 or NZ_CP035385_1_1322780_1323493 or NZ_CP035385_1_413145_411496) and NZ_CP035385_1_410719_410327

4. Succinic dehydrogenase, EC 1.3.5.1
   Succinate + Ubiquinone-6 -> Fumarate + Ubiquinol-6  (cytosol)
   Genes: (NZ_CP035385_1_1320998_1322761 or NZ_CP035385_1_1322780_1323493 or NZ_CP035385_1_413145_411496) and NZ_CP035385_1_410719_410327

5. succinate dehydrogenase (menaquinol 7:0 proton), EC 1.3.5.1
   Fumarate [cytosol] + mql7 [extracellular space] <-> Succinate [cytosol] + Menaquinone 7 [extracellular space]
   Genes: (NZ_CP035385_1_1320998_1322761 or NZ_CP035385_1_1322780_1323493 or NZ_CP035385_1_413145_411496) and NZ_CP035385_1_410719_410327

6. succinate dehydrogenase (methylmenaquinol 7: 0proton), EC 1.3.5.1
   Fumarate [cytosol] + methymenaquinol 7 [extracellular space] -> Succinate [cytosol] + methylmenaquinone 7 [extracellular space]
   Genes: (NZ_CP035385_1_1320998_1322761 or NZ_CP035385_1_1322780_1323493 or NZ_CP035385_1_413145_411496) and NZ_CP035385_1_410719_410327

Subsystem: succinate to cytochrome bo oxidase electron transfer